One subsystem of Model Exported from COBRA Toolbox (emilpaulitz/PCM), a genome-scale metabolic model of an organism or community that the file does not name: 13 reactions and 6 genes.

- Diphosphate, Pyrophosphate + 1-(5-Phospho-D-ribosyl)-ATP + 3.84815 prot_G00085 -> Adenosine 5-triphosphate + 6 H+, proton + 5-Phosphoribosyl 1-pyrophosphate in the chloroplast. 1-(5-phospho-D-ribosyl)-ATP:diphosphate phospho-alpha-D-ribosyl-transferase (EC 2.4.2.17), encoded by ATBur_0_1G18590. Rhea 18473, 18474; KEGG R01071; MetaNetX MNXR153057.
- Adenosine 5-triphosphate + 6 H+, proton + 5-Phosphoribosyl 1-pyrophosphate + 3.84815 prot_G00085 -> Diphosphate, Pyrophosphate + 1-(5-Phospho-D-ribosyl)-ATP in the chloroplast. 1-(5-phospho-D-ribosyl)-ATP:diphosphate phospho-alpha-D-ribosyl-transferase (reversible) (EC 2.4.2.17), encoded by ATBur_0_1G18590. Rhea 18473, 18474; KEGG R01071; MetaNetX MNXR153057.
- Diphosphate, Pyrophosphate + 1-(5-Phospho-D-ribosyl)-ATP + 3.81934 prot_G00148 -> Adenosine 5-triphosphate + 6 H+, proton + 5-Phosphoribosyl 1-pyrophosphate in the chloroplast. 1-(5-phospho-D-ribosyl)-ATP:diphosphate phospho-alpha-D-ribosyl-transferase (EC 2.4.2.17), encoded by ATBur_0_1G52120. Rhea 18473, 18474; KEGG R01071; MetaNetX MNXR153057.
- Adenosine 5-triphosphate + 6 H+, proton + 5-Phosphoribosyl 1-pyrophosphate + 3.81934 prot_G00148 -> Diphosphate, Pyrophosphate + 1-(5-Phospho-D-ribosyl)-ATP in the chloroplast. 1-(5-phospho-D-ribosyl)-ATP:diphosphate phospho-alpha-D-ribosyl-transferase (reversible) (EC 2.4.2.17), encoded by ATBur_0_1G52120. Rhea 18473, 18474; KEGG R01071; MetaNetX MNXR153057.
- H2O, water + 1-(5-Phospho-D-ribosyl)-ATP + 0.44804 prot_standard -> Diphosphate, Pyrophosphate + 3 H+, proton + Phosphoribosyl-AMP in the chloroplast. Phosphoribosyl-ATP pyrophosphohydrolase (EC 3.6.1.31), no gene assigned. Rhea 22828, 22829; KEGG R04035; MetaNetX MNXR146121.
- alpha-Ketoglutarate, 2-Oxoglutarate + H+, proton + L-Histidinol phosphate + 0.0254903 prot_G00102 -> Glutamate + 3-(Imidazol-4-yl)-2-oxopropyl phosphate in the chloroplast. 5-Amino-2-oxopentanoate:2-oxoglutarate aminotransferase (EC 2.6.1.9), encoded by ATBur_0_1G64140. Rhea 23744, 23745; KEGG R03243; MetaNetX MNXR95852.
- Glutamate + 3-(Imidazol-4-yl)-2-oxopropyl phosphate + 0.00350287 prot_G00102 -> alpha-Ketoglutarate, 2-Oxoglutarate + H+, proton + L-Histidinol phosphate in the chloroplast. 5-Amino-2-oxopentanoate:2-oxoglutarate aminotransferase (reversible) (EC 2.6.1.9), encoded by ATBur_0_1G64140. Rhea 23744, 23745; KEGG R03243; MetaNetX MNXR95852.
- H2O, water + L-Histidinol phosphate + 0.44804 prot_standard -> Orthophosphate + 2 H+, proton + L-histidinol in the chloroplast. L-histidinol-phosphate phosphohydrolase (EC 3.1.3.15), no gene assigned. Rhea 14465, 14466; KEGG R03013; MetaNetX MNXR100642.
- H2O, water + Phosphoribosyl-AMP + 0.44804 prot_standard -> 5-(5-Phospho-D-ribosylaminoformimino)-1-(5-phosphoribosyl)-imidazole-4-carboxamide in the chloroplast. 1-(5-phospho-D-ribosyl)-AMP 1,6-hydrolase (EC 3.5.4.19), no gene assigned. Rhea 20049, 20050; KEGG R04037; MetaNetX MNXR146119.
- 5-(5-Phospho-D-ribosylaminoformimino)-1-(5-phosphoribosyl)-imidazole-4-carboxamide + 0.44804 prot_standard -> N-(5'-Phospho-D-1'-ribulosylformimino)-5-amino-1-(5''-phospho-D-ribosyl)-4-imidazolecarboxamide in the chloroplast. N-(5'-phospho-D-ribosylformimino)-5-amino-1- (5''-phospho-D-ribosyl)-4-imidazolecarboxamide ketol-isomerase; (EC 5.3.1.16), no gene assigned. Rhea 15469, 15470; KEGG R04640; MetaNetX MNXR103169.
- Glutamine + N-(5'-Phospho-D-1'-ribulosylformimino)-5-amino-1-(5''-phospho-D-ribosyl)-4-imidazolecarboxamide + 1.81741 prot_G01106 -> Glutamate + 3 H+, proton + D-erythro-1-(Imidazol-4-yl)glycerol 3-phosphate + 5-amino-1-(5-phospho-D-ribosyl)imidazole-4-carboxamide in the chloroplast. 5-[(5-phospho-1-deoxy-D-ribulos-1-ylamino)methylideneamino]-1-(5-phospho-beta-D-ribosyl)imidazole-4-carboxamide D-erythro-1-(imidazol-4-yl)glycerol 3-phosphate-lyase (L-glutamine-hydrolysing; 5-amino-1-(5-phospho-beta-D-ribosyl)imidazole-4-carboxamide-forming) (EC 4.3.2.10), encoded by ATBur_0_4G34050. Rhea 24793, 24794; KEGG R04558; MetaNetX MNXR188249.
- D-erythro-1-(Imidazol-4-yl)glycerol 3-phosphate + 0.00677861 prot_G00695 -> H2O, water + 3-(Imidazol-4-yl)-2-oxopropyl phosphate in the chloroplast. D-erythro-1-(Imidazol-4-yl)glycerol 3-phosphate hydro-lyase (EC 4.2.1.19), encoded by ATBur_0_3G31670. Rhea 11040, 11041; KEGG R03457; MetaNetX MNXR100813.
- D-erythro-1-(Imidazol-4-yl)glycerol 3-phosphate + 0.00680722 prot_G01173 -> H2O, water + 3-(Imidazol-4-yl)-2-oxopropyl phosphate in the chloroplast. D-erythro-1-(Imidazol-4-yl)glycerol 3-phosphate hydro-lyase (EC 4.2.1.19), encoded by ATBur_0_4G22170. Rhea 11040, 11041; KEGG R03457; MetaNetX MNXR100813.

Genes: ATBur_0_1G18590, ATBur_0_1G52120, ATBur_0_1G64140, ATBur_0_3G31670, ATBur_0_4G22170, ATBur_0_4G34050

Subsystem: MetaCyc:L-histidine biosynthesis